MCF7_ecModel_deletions_AcCoA (SysBioChalmers/EnzymeConstrained_humanModels): Reactions with no subsystem (part 20 of 33)
Organism: Homo sapiens
8118 reactions and 1753 genes.

reaction | equation | compartment | EC | gene rule | PMID
(No3) | 8.41751e-07 prot_Q8N9L9 [extracellular] + pmet_HMR_0246 [cytosol] => 9-heptadecylenic acid [cytosol] + CoA [cytosol] | several | - | ACOT4 | -
(No3) | 0.0146199 prot_Q8N9L9 [extracellular] + pmet_HMR_0250 [cytosol] => CoA [cytosol] + stearate [cytosol] | several | - | ACOT4 | -
(No3) | 8.41751e-07 prot_Q8N9L9 [extracellular] + pmet_HMR_0256 [cytosol] => (13Z)-octadecenoic acid [cytosol] + CoA [cytosol] | several | - | ACOT4 | -
(No3) | 8.41751e-07 prot_Q8N9L9 [extracellular] + pmet_HMR_0260 [cytosol] => cis-vaccenic acid [cytosol] + CoA [cytosol] | several | - | ACOT4 | -
(No3) | 8.41751e-07 prot_Q8N9L9 [extracellular] + pmet_HMR_0264 [cytosol] => CoA [cytosol] + oleate [cytosol] | several | - | ACOT4 | -
(No3) | 8.41751e-07 prot_Q8N9L9 [extracellular] + pmet_HMR_0268 [cytosol] => CoA [cytosol] + elaidate [cytosol] | several | - | ACOT4 | -
(No3) | 8.41751e-07 prot_Q8N9L9 [extracellular] + pmet_HMR_0272 [cytosol] => (7Z)-octadecenoic acid [cytosol] + CoA [cytosol] | several | - | ACOT4 | -
(No3) | 8.41751e-07 prot_Q8N9L9 [extracellular] + pmet_HMR_0276 [cytosol] => (6Z,9Z)-octadecadienoic acid [cytosol] + CoA [cytosol] | several | - | ACOT4 | -
(No3) | 8.41751e-07 prot_Q8N9L9 [extracellular] + pmet_HMR_0280 [cytosol] => CoA [cytosol] + nonadecylic acid [cytosol] | several | - | ACOT4 | -
(No3) | 8.41751e-07 prot_Q8N9L9 [extracellular] + pmet_HMR_0284 [cytosol] => CoA [cytosol] + eicosanoate [cytosol] | several | - | ACOT4 | -
(No3) | 8.41751e-07 prot_Q8N9L9 [extracellular] + pmet_HMR_0290 [cytosol] => (13Z)-eicosenoic acid [cytosol] + CoA [cytosol] | several | - | ACOT4 | -
(No3) | 8.41751e-07 prot_Q8N9L9 [extracellular] + pmet_HMR_0294 [cytosol] => cis-gondoic acid [cytosol] + CoA [cytosol] | several | - | ACOT4 | -
(No3) | 8.41751e-07 prot_Q8N9L9 [extracellular] + pmet_HMR_0298 [cytosol] => 9-eicosenoic acid [cytosol] + CoA [cytosol] | several | - | ACOT4 | -
(No3) | 8.41751e-07 prot_Q8N9L9 [extracellular] + pmet_HMR_0302 [cytosol] => 8,11-eicosadienoic acid [cytosol] + CoA [cytosol] | several | - | ACOT4 | -
(No3) | 8.41751e-07 prot_Q8N9L9 [extracellular] + pmet_HMR_0306 [cytosol] => CoA [cytosol] + mead acid [cytosol] | several | - | ACOT4 | -
(No3) | 8.41751e-07 prot_Q8N9L9 [extracellular] + pmet_HMR_0310 [cytosol] => CoA [cytosol] + henicosanoic acid [cytosol] | several | - | ACOT4 | -
(No3) | 8.41751e-07 prot_Q8N9L9 [extracellular] + pmet_HMR_0314 [cytosol] => behenic acid [cytosol] + CoA [cytosol] | several | - | ACOT4 | -
(No3) | 8.41751e-07 prot_Q8N9L9 [extracellular] + pmet_HMR_0320 [cytosol] => cis-erucic acid [cytosol] + CoA [cytosol] | several | - | ACOT4 | -
(No3) | 8.41751e-07 prot_Q8N9L9 [extracellular] + pmet_HMR_0324 [cytosol] => cis-cetoleic acid [cytosol] + CoA [cytosol] | several | - | ACOT4 | -
(No3) | 8.41751e-07 prot_Q8N9L9 [extracellular] + pmet_HMR_0328 [cytosol] => CoA [cytosol] + tricosanoic acid [cytosol] | several | - | ACOT4 | -
(No3) | 8.41751e-07 prot_Q8N9L9 [extracellular] + pmet_HMR_0332 [cytosol] => CoA [cytosol] + lignocerate [cytosol] | several | - | ACOT4 | -
(No3) | 8.41751e-07 prot_Q8N9L9 [extracellular] + pmet_HMR_0338 [cytosol] => CoA [cytosol] + nervonic acid [cytosol] | several | - | ACOT4 | -
(No3) | 8.41751e-07 prot_Q8N9L9 [extracellular] + pmet_HMR_0342 [cytosol] => cerotic acid [cytosol] + CoA [cytosol] | several | - | ACOT4 | -
(No3) | 8.41751e-07 prot_Q8N9L9 [extracellular] + pmet_HMR_0346 [cytosol] => CoA [cytosol] + ximenic acid [cytosol] | several | - | ACOT4 | -
(No3) | 8.41751e-07 prot_Q8N9L9 [extracellular] + pmet_HMR_0350 [cytosol] => CoA [cytosol] + linolenate [cytosol] | several | - | ACOT4 | -
(No3) | 8.41751e-07 prot_Q8N9L9 [extracellular] + pmet_HMR_0354 [cytosol] => CoA [cytosol] + stearidonic acid [cytosol] | several | - | ACOT4 | -
(No3) | 8.41751e-07 prot_Q8N9L9 [extracellular] + pmet_HMR_0358 [cytosol] => CoA [cytosol] + omega-3-arachidonic acid [cytosol] | several | - | ACOT4 | -
(No3) | 8.41751e-07 prot_Q8N9L9 [extracellular] + pmet_HMR_0362 [cytosol] => CoA [cytosol] + EPA [cytosol] | several | - | ACOT4 | -
(No3) | 8.41751e-07 prot_Q8N9L9 [extracellular] + pmet_HMR_0366 [cytosol] => CoA [cytosol] + DPA [cytosol] | several | - | ACOT4 | -
(No3) | 8.41751e-07 prot_Q8N9L9 [extracellular] + pmet_HMR_0370 [cytosol] => (9Z,12Z,15Z,18Z,21Z)-TPA [cytosol] + CoA [cytosol] | several | - | ACOT4 | -
(No3) | 8.41751e-07 prot_Q8N9L9 [extracellular] + pmet_HMR_0374 [cytosol] => (6Z,9Z,12Z,15Z,18Z,21Z)-THA [cytosol] + CoA [cytosol] | several | - | ACOT4 | -
(No3) | 8.41751e-07 prot_Q8N9L9 [extracellular] + pmet_HMR_0378 [cytosol] => CoA [cytosol] + DHA [cytosol] | several | - | ACOT4 | -
(No3) | 8.41751e-07 prot_Q8N9L9 [extracellular] + pmet_HMR_0382 [cytosol] => (11Z,14Z,17Z)-eicosatrienoic acid [cytosol] + CoA [cytosol] | several | - | ACOT4 | -
(No3) | 8.41751e-07 prot_Q8N9L9 [extracellular] + pmet_HMR_0386 [cytosol] => 13,16,19-docosatrienoic acid [cytosol] + CoA [cytosol] | several | - | ACOT4 | -
draw_prot_Q8NB16 | 54.4785 prot_pool => prot_Q8NB16 | extracellular | - | MLKL | -
(No230) | pmet_HMR_9577 [cytosol] + 2.13675e-06 prot_Q8NB16 [extracellular] => ADP [cytosol] + phosphoprotein [cytosol] | several | - | MLKL | -
draw_prot_Q8NB49 | 129.476 prot_pool => prot_Q8NB49 | extracellular | - | ATP11C | -
(No36) | pmet_HMR_6916 [mitochondria] + 2.17865e-06 prot_Q8NB49 [extracellular] => ATP [mitochondria] + 4 H+ [mitochondria] + H2O [mitochondria] | several | - | ATP11C | -
draw_prot_Q8NBE8 | 63.9224 prot_pool => prot_Q8NBE8 | extracellular | - | ENSG00000213160 | -
(No3) | pmet_HMR_4064 [cytosol] + 0.000182749 prot_Q8NBE8 [extracellular] => Pi [cytosol] + pyridoxal [cytosol] | several | - | ENSG00000213160 | -
draw_prot_Q8NBL1 | 46.1887 prot_pool => prot_Q8NBL1 | extracellular | - | POGLUT1 | -
(No20) | pmet_HMR_0926 [cytosol] + 0.00765228 prot_Q8NBL1 [extracellular] => LacCer pool [cytosol] + UDP [cytosol] | several | - | POGLUT1 | -
draw_prot_Q8NBM4 | 38.9633 prot_pool => prot_Q8NBM4 | extracellular | - | UBAC2 | -
(No2) | pmet_HMR_3839 [cytosol] + 8.93176e-07 prot_Q8NBM4 [extracellular] => 3-phosphonooxypyruvate [cytosol] + H+ [cytosol] + NADH [cytosol] | several | - | UBAC2 | -
(reversible) (No2) | 3.5251e-08 prot_Q8NBM4 [extracellular] + pmet_HMR_3839_REV [cytosol] => 3-phospho-D-glycerate [cytosol] + NAD+ [cytosol] | several | - | UBAC2 | -
draw_prot_Q8NBX0 | 47.1509 prot_pool => prot_Q8NBX0 | extracellular | - | SCCPDH | -
draw_prot_Q8NBZ7 | 47.5763 prot_pool => prot_Q8NBZ7 | extracellular | - | UXS1 | -
draw_prot_Q8NCC3 | 46.6573 prot_pool => prot_Q8NCC3 | extracellular | - | PLA2G15 | -
(No3) | pmet_HMR_0645 [cytosol] + 1.41723e-07 prot_Q8NCC3 [extracellular] => fatty acid-LD-PE pool [cytosol] + sn-glycerol-3-PE [cytosol] | several | - | PLA2G15 | -
draw_prot_Q8NCE2 | 72.2028 prot_pool => prot_Q8NCE2 | extracellular | - | MTMR14 | -
(No16) | pmet_HMR_6545 [cytosol] + 2.86074e-07 prot_Q8NCE2 [extracellular] => 1-phosphatidyl-1D-myo-inositol-3-phosphate [cytosol] + Pi [cytosol] | several | - | MTMR14 | -
(No16) | 2.86074e-07 prot_Q8NCE2 [extracellular] + pmet_HMR_6547 [cytosol] => PI pool [cytosol] + Pi [cytosol] | several | - | MTMR14 | -
(No16) | 2.86074e-07 prot_Q8NCE2 [extracellular] + pmet_HMR_6557 [cytosol] => 1-phosphatidyl-1D-myo-inositol-3,4-bisphosphate [cytosol] + Pi [cytosol] | several | - | MTMR14 | -
(No16) | 2.86074e-07 prot_Q8NCE2 [extracellular] + pmet_HMR_6591 [cytosol] => 1-phosphatidyl-1D-myo-inositol-5-phosphate [cytosol] + Pi [cytosol] | several | - | MTMR14 | -
draw_prot_Q8NCG7 | 73.7317 prot_pool => prot_Q8NCG7 | extracellular | - | DAGLB | -
(No3) | pmet_HMR_0667 [cytosol] + 4.2735e-08 prot_Q8NCG7 [extracellular] => 1-acylglycerol-LD-TG1 pool [cytosol] + fatty acid-LD-TG2 pool [cytosol] | several | - | DAGLB | -
(No3) | 4.2735e-08 prot_Q8NCG7 [extracellular] + pmet_HMR_0670 [cytosol] => 1-acylglycerol-LD-PE pool [cytosol] + fatty acid-LD-PE pool [cytosol] | several | - | DAGLB | -
(No3) | 4.2735e-08 prot_Q8NCG7 [extracellular] + pmet_HMR_0672 [cytosol] => 1-acylglycerol-LD-SM pool [cytosol] + fatty acid-LD-SM pool [cytosol] | several | - | DAGLB | -
draw_prot_Q8NCJ5 | 49.6935 prot_pool => prot_Q8NCJ5 | extracellular | - | SPRYD3 | -
(No51) | pmet_HMR_7617 [cytosol] + 5.05051e-06 prot_Q8NCJ5 [extracellular] => tyrosine-phosphate [cytosol] + ADP [cytosol] | several | - | SPRYD3 | -
draw_prot_Q8NCM8 | 492.617 prot_pool => prot_Q8NCM8 | extracellular | - | DYNC2H1 | -
(No135) | pmet_HMR_6916 [mitochondria] + 1.16713e-06 prot_Q8NCM8 [extracellular] => ATP [mitochondria] + 4 H+ [mitochondria] + H2O [mitochondria] | several | - | DYNC2H1 | -
draw_prot_Q8NCR0 | 56.7031 prot_pool => prot_Q8NCR0 | extracellular | - | B3GALNT2 | -
(No19) | pmet_HMR_0926 [cytosol] + 5.46162e-08 prot_Q8NCR0 [extracellular] => LacCer pool [cytosol] + UDP [cytosol] | several | - | B3GALNT2 | -
draw_prot_Q8NEB5 | 29.4841 prot_pool => prot_Q8NEB5 | extracellular | - | PLPP5 | -
(No8) | pmet_HMR_0767 [cytosol] + 7.84683e-07 prot_Q8NEB5 [extracellular] => ceramide pool [cytosol] + Pi [cytosol] | several | - | PLPP5 | -
(No8) | 7.84683e-07 prot_Q8NEB5 [extracellular] + pmet_HMR_0596 [cytosol] => 1,2-diacylglycerol-LD-TAG pool [cytosol] + Pi [cytosol] | several | - | PLPP5 | -
(No8) | 7.84683e-07 prot_Q8NEB5 [extracellular] + pmet_HMR_0597 [cytosol] => 1,2-diacylglycerol-LD-PC pool [cytosol] + Pi [cytosol] | several | - | PLPP5 | -
(No8) | 7.84683e-07 prot_Q8NEB5 [extracellular] + pmet_HMR_0598 [cytosol] => 1,2-diacylglycerol-LD-PE pool [cytosol] + Pi [cytosol] | several | - | PLPP5 | -
(No8) | 7.84683e-07 prot_Q8NEB5 [extracellular] + pmet_HMR_0599 [cytosol] => 1,2-diacylglycerol-LD-PS pool [cytosol] + Pi [cytosol] | several | - | PLPP5 | -
(No8) | 7.84683e-07 prot_Q8NEB5 [extracellular] + pmet_HMR_0601 [cytosol] => 1,2-diacylglycerol-LD-SM pool [cytosol] + Pi [cytosol] | several | - | PLPP5 | -
(No8) | 7.84683e-07 prot_Q8NEB5 [extracellular] + pmet_HMR_7598 [cytosol] => 1-alkyl-2-acylglycerol [cytosol] + Pi [cytosol] | several | - | PLPP5 | -
draw_prot_Q8NEB9 | 101.548 prot_pool => prot_Q8NEB9 | extracellular | - | PIK3C3 | -
draw_prot_Q8NEZ4 | 541.367 prot_pool => prot_Q8NEZ4 | extracellular | - | KMT2C | -
(No2) | pmet_HMR_6975 [cytosol] + 0.0455373 prot_Q8NEZ4 [extracellular] => N6-methyl-L-lysine [cytosol] + SAH [cytosol] | several | - | KMT2C | -
(No2) | 0.0455373 prot_Q8NEZ4 [extracellular] + pmet_HMR_6976 [cytosol] => N6,N6-dimethyl-L-lysine [cytosol] + SAH [cytosol] | several | - | KMT2C | -
(No2) | 0.0455373 prot_Q8NEZ4 [extracellular] + pmet_HMR_6977 [cytosol] => N6,N6,N6-trimethyl-L-lysine [cytosol] + SAH [cytosol] | several | - | KMT2C | -
draw_prot_Q8NF37 | 59.151 prot_pool => prot_Q8NF37 | extracellular | - | LPCAT1 | -
(No3) | pmet_HMR_0632 [cytosol] + 0.000383894 prot_Q8NF37 [extracellular] => CoA [cytosol] + PC-LD pool [cytosol] | several | - | LPCAT1 | -
(No3) | 0.000383894 prot_Q8NF37 [extracellular] + pmet_HMR_0644 [cytosol] => CoA [cytosol] + PE-LD pool [cytosol] | several | - | LPCAT1 | -
(No2) | 0.000383894 prot_Q8NF37 [extracellular] + pmet_HMR_7613 [cytosol] => 2-acetyl-1-alkyl-sn-glycero-3-phosphocholine [cytosol] + CoA [cytosol] | several | - | LPCAT1 | -
(No3) | 0.000383894 prot_Q8NF37 [extracellular] + pmet_HMR_7602 [cytosol] => CoA [cytosol] + O-1-alk-1-enyl-2-acyl-sn-glycero-3-phosphoethanolamine [cytosol] | several | - | LPCAT1 | -
(No3) | 0.000383894 prot_Q8NF37 [extracellular] + pmet_HMR_7614 [cytosol] => 1-radyl-2-acyl-sn-glycero-3-phosphocholine [cytosol] + CoA [cytosol] | several | - | LPCAT1 | -
draw_prot_Q8NFF5 | 65.265 prot_pool => prot_Q8NFF5 | extracellular | - | FLAD1 | -
draw_prot_Q8NFH3 | 42.1504 prot_pool => prot_Q8NFH3 | extracellular | - | NUP43 | -
(No11) | pmet_HMR_7796 [cytosol] + 7.01459e-10 prot_Q8NFH3 [extracellular] => UTP [nucleus] | several | - | NUP43 | -
(reversible) (No11) | 7.01459e-10 prot_Q8NFH3 [extracellular] + pmet_HMR_7796_REV [nucleus] => UTP [cytosol] | several | - | NUP43 | -
draw_prot_Q8NFH4 | 36.7072 prot_pool => prot_Q8NFH4 | extracellular | - | NUP37 | -
(No3) | pmet_HMR_7796 [cytosol] + 7.01459e-10 prot_Q8NFH4 [extracellular] => UTP [nucleus] | several | - | NUP37 | -
(reversible) (No3) | 7.01459e-10 prot_Q8NFH4 [extracellular] + pmet_HMR_7796_REV [nucleus] => UTP [cytosol] | several | - | NUP37 | -
draw_prot_Q8NFH5 | 34.7737 prot_pool => prot_Q8NFH5 | extracellular | - | NUP35 | -
(No22) | pmet_HMR_7796 [cytosol] + 7.01459e-10 prot_Q8NFH5 [extracellular] => UTP [nucleus] | several | - | NUP35 | -
(reversible) (No22) | 7.01459e-10 prot_Q8NFH5 [extracellular] + pmet_HMR_7796_REV [nucleus] => UTP [cytosol] | several | - | NUP35 | -
draw_prot_Q8NFU5 | 47.2212 prot_pool => prot_Q8NFU5 | extracellular | - | IPMK | -
draw_prot_Q8NFW8 | 48.3788 prot_pool => prot_Q8NFW8 | extracellular | - | CMAS | -
draw_prot_Q8NFZ0 | 117.685 prot_pool => prot_Q8NFZ0 | extracellular | - | FBH1 | -
(No76) | pmet_HMR_6916 [mitochondria] + 8.16993e-06 prot_Q8NFZ0 [extracellular] => ATP [mitochondria] + 4 H+ [mitochondria] + H2O [mitochondria] | several | - | FBH1 | -
draw_prot_Q8NG08 | 123.251 prot_pool => prot_Q8NG08 | extracellular | - | HELB | -
(No70) | pmet_HMR_6916 [mitochondria] + 8.16993e-06 prot_Q8NG08 [extracellular] => ATP [mitochondria] + 4 H+ [mitochondria] + H2O [mitochondria] | several | - | HELB | -
draw_prot_Q8NG66 | 74.1916 prot_pool => prot_Q8NG66 | extracellular | - | NEK11 | -
(No104) | pmet_HMR_9577 [cytosol] + 1.73611 prot_Q8NG66 [extracellular] => ADP [cytosol] + phosphoprotein [cytosol] | several | - | NEK11 | -
draw_prot_Q8NHE4 | 9.18395 prot_pool => prot_Q8NHE4 | extracellular | - | ATP6V0E2 | -
(No120) | pmet_HMR_6916 [mitochondria] + 1.16713e-06 prot_Q8NHE4 [extracellular] => ATP [mitochondria] + 4 H+ [mitochondria] + H2O [mitochondria] | several | - | ATP6V0E2 | -
draw_prot_Q8NHQ9 | 68.5461 prot_pool => prot_Q8NHQ9 | extracellular | - | DDX55 | -
(No50) | pmet_HMR_6916 [mitochondria] + 1.25125e-05 prot_Q8NHQ9 [extracellular] => ATP [mitochondria] + 4 H+ [mitochondria] + H2O [mitochondria] | several | - | DDX55 | -
draw_prot_Q8NHU3 | 42.2797 prot_pool => prot_Q8NHU3 | extracellular | - | SGMS2 | -
(No1) | pmet_HMR_0736 [cytosol] + 0.000179211 prot_Q8NHU3 [extracellular] => 1,2-diacylglycerol-LD-TAG pool [cytosol] + SM pool [cytosol] | several | - | SGMS2 | -
draw_prot_Q8TAS1 | 46.5459 prot_pool => prot_Q8TAS1 | extracellular | - | UHMK1 | -
(No188) | pmet_HMR_9577 [cytosol] + 1.73611 prot_Q8TAS1 [extracellular] => ADP [cytosol] + phosphoprotein [cytosol] | several | - | UHMK1 | -
draw_prot_Q8TB92 | 39.5139 prot_pool => prot_Q8TB92 | extracellular | - | HMGCLL1 | -
(No2) | pmet_HMR_1577 [mitochondria] + 0.00218723 prot_Q8TB92 [extracellular] => acetoacetate [mitochondria] + acetyl-CoA [mitochondria] | several | - | HMGCLL1 | -
draw_prot_Q8TBE9 | 27.8128 prot_pool => prot_Q8TBE9 | extracellular | - | NANP | -
draw_prot_Q8TBX8 | 47.2994 prot_pool => prot_Q8TBX8 | extracellular | - | PIP4K2C | -
(No2) | pmet_HMR_6554 [cytosol] + 0.026455 prot_Q8TBX8 [extracellular] => ADP [cytosol] + phosphatidylinositol-4,5-bisphosphate [cytosol] | several | - | PIP4K2C | -
draw_prot_Q8TC12 | 35.3859 prot_pool => prot_Q8TC12 | extracellular | - | RDH11 | -
(No1) | pmet_HMR_6630 [cytosol] + 0.154321 prot_Q8TC12 [extracellular] => H+ [cytosol] + NADPH [cytosol] + retinal [cytosol] | several | - | RDH11 | -
(No1) | 0.154321 prot_Q8TC12 [extracellular] + pmet_HMR_6632 [endoplasmic reticulum] => H+ [endoplasmic reticulum] + NADPH [endoplasmic reticulum] + retinal [endoplasmic reticulum] | several | - | RDH11 | -
draw_prot_Q8TCD5 | 23.3826 prot_pool => prot_Q8TCD5 | extracellular | - | NT5C | -
(No4) | pmet_HMR_4010 [cytosol] + 5.55556e-06 prot_Q8TCD5 [extracellular] => adenosine [cytosol] + Pi [cytosol] | several | - | NT5C | -
(No4) | 5.55556e-06 prot_Q8TCD5 + pmet_HMR_4081 => adenosine + Pi | extracellular | - | NT5C | -
(No4) | 5.55556e-06 prot_Q8TCD5 [extracellular] + pmet_HMR_4082 [mitochondria] => adenosine [mitochondria] + Pi [mitochondria] | several | - | NT5C | -
(No4) | 2.86074e-07 prot_Q8TCD5 [extracellular] + pmet_HMR_4417 [cytosol] => inosine [cytosol] + Pi [cytosol] | several | - | NT5C | -
(No4) | 2.86074e-07 prot_Q8TCD5 [extracellular] + pmet_HMR_4449 [cytosol] => guanosine [cytosol] + Pi [cytosol] | several | - | NT5C | -
(No4) | 2.86074e-07 prot_Q8TCD5 + pmet_HMR_4450 => guanosine + Pi | extracellular | - | NT5C | -
(No4) | 2.86074e-07 prot_Q8TCD5 [extracellular] + pmet_HMR_4602 [cytosol] => deoxyguanosine [cytosol] + Pi [cytosol] | several | - | NT5C | -
(No4) | 2.86074e-07 prot_Q8TCD5 [extracellular] + pmet_HMR_4632 [cytosol] => deoxyadenosine [cytosol] + Pi [cytosol] | several | - | NT5C | -
(No4) | 4.56871e-05 prot_Q8TCD5 [extracellular] + pmet_HMR_4056 [cytosol] => Pi [cytosol] + thymidine [cytosol] | several | - | NT5C | -
(No4) | 2.86074e-07 prot_Q8TCD5 [extracellular] + pmet_HMR_4177 [cytosol] => cytidine [cytosol] + Pi [cytosol] | several | - | NT5C | -
(No4) | 2.86074e-07 prot_Q8TCD5 + pmet_HMR_4179 => cytidine + Pi | extracellular | - | NT5C | -
(No4) | 4.56871e-05 prot_Q8TCD5 [extracellular] + pmet_HMR_4484 [mitochondria] => Pi [mitochondria] + thymidine [mitochondria] | several | - | NT5C | -
(No4) | 2.86074e-07 prot_Q8TCD5 [extracellular] + pmet_HMR_4510 [cytosol] => deoxycytidine [cytosol] + Pi [cytosol] | several | - | NT5C | -
(No1) | 2.86074e-07 prot_Q8TCD5 [extracellular] + pmet_HMR_4642 [cytosol] => deoxyuridine [cytosol] + Pi [cytosol] | several | - | NT5C | -
(No1) | 2.86074e-07 prot_Q8TCD5 [extracellular] + pmet_HMR_6626 [mitochondria] => deoxyuridine [mitochondria] + Pi [mitochondria] | several | - | NT5C | -
(No4) | 2.86074e-07 prot_Q8TCD5 [extracellular] + pmet_HMR_4252 [cytosol] => nicotinate D-ribonucleoside [cytosol] + Pi [cytosol] | several | - | NT5C | -
(No4) | 2.86074e-07 prot_Q8TCD5 [extracellular] + pmet_HMR_4264 [cytosol] => nicotinamide ribonucleoside [cytosol] + Pi [cytosol] | several | - | NT5C | -
(No9) | 2.86074e-07 prot_Q8TCD5 [extracellular] + pmet_HMR_6545 [cytosol] => 1-phosphatidyl-1D-myo-inositol-3-phosphate [cytosol] + Pi [cytosol] | several | - | NT5C | -
(No9) | 2.86074e-07 prot_Q8TCD5 [extracellular] + pmet_HMR_6547 [cytosol] => PI pool [cytosol] + Pi [cytosol] | several | - | NT5C | -
(No9) | 2.86074e-07 prot_Q8TCD5 [extracellular] + pmet_HMR_6557 [cytosol] => 1-phosphatidyl-1D-myo-inositol-3,4-bisphosphate [cytosol] + Pi [cytosol] | several | - | NT5C | -
(No9) | 2.86074e-07 prot_Q8TCD5 [extracellular] + pmet_HMR_6591 [cytosol] => 1-phosphatidyl-1D-myo-inositol-5-phosphate [cytosol] + Pi [cytosol] | several | - | NT5C | -
draw_prot_Q8TCD6 | 27.7686 prot_pool => prot_Q8TCD6 | extracellular | - | PHOSPHO2 | -
(No2) | pmet_HMR_4064 [cytosol] + 0.000182749 prot_Q8TCD6 [extracellular] => Pi [cytosol] + pyridoxal [cytosol] | several | - | PHOSPHO2 | -
(No1) | 0.000182749 prot_Q8TCD6 [extracellular] + pmet_HMR_8724 [cytosol] => Pi [cytosol] + pyridoxamine [cytosol] | several | - | PHOSPHO2 | -
(No1) | 0.000182749 prot_Q8TCD6 [extracellular] + pmet_HMR_8725 [cytosol] => Pi [cytosol] + pyridoxine [cytosol] | several | - | PHOSPHO2 | -
draw_prot_Q8TCG2 | 54.7437 prot_pool => prot_Q8TCG2 | extracellular | - | PI4K2B | -
(No1) | pmet_HMR_6546 [cytosol] + 0.000100281 prot_Q8TCG2 [extracellular] => 1-phosphatidyl-1D-myo-inositol-4-phosphate [cytosol] + ADP [cytosol] | several | - | PI4K2B | -
draw_prot_Q8TCJ2 | 93.6733 prot_pool => prot_Q8TCJ2 | extracellular | - | STT3B | -
(No21) | pmet_HMR_0926 [cytosol] + 0.0241721 prot_Q8TCJ2 [extracellular] => LacCer pool [cytosol] + UDP [cytosol] | several | - | STT3B | -
draw_prot_Q8TCS8 | 85.9499 prot_pool => prot_Q8TCS8 | extracellular | - | PNPT1 | -
draw_prot_Q8TCT0 | 59.9769 prot_pool => prot_Q8TCT0 | extracellular | - | CERK | -
draw_prot_Q8TD08 | 59.832 prot_pool => prot_Q8TD08 | extracellular | - | MAPK15 | -
(No256) | pmet_HMR_9577 [cytosol] + 0.000283447 prot_Q8TD08 [extracellular] => ADP [cytosol] + phosphoprotein [cytosol] | several | - | MAPK15 | -
draw_prot_Q8TD19 | 107.167 prot_pool => prot_Q8TD19 | extracellular | - | NEK9 | -
(No120) | pmet_HMR_9577 [cytosol] + 1.73611 prot_Q8TD19 [extracellular] => ADP [cytosol] + phosphoprotein [cytosol] | several | - | NEK9 | -
draw_prot_Q8TD26 | 305.409 prot_pool => prot_Q8TD26 | extracellular | - | CHD6 | -
(No65) | pmet_HMR_6916 [mitochondria] + 8.16993e-06 prot_Q8TD26 [extracellular] => ATP [mitochondria] + 4 H+ [mitochondria] + H2O [mitochondria] | several | - | CHD6 | -
draw_prot_Q8TD30 | 57.9031 prot_pool => prot_Q8TD30 | extracellular | - | GPT2 | -
draw_prot_Q8TDC3 | 85.0864 prot_pool => prot_Q8TDC3 | extracellular | - | BRSK1 | -
(No202) | pmet_HMR_9577 [cytosol] + 1.73611 prot_Q8TDC3 [extracellular] => ADP [cytosol] + phosphoprotein [cytosol] | several | - | BRSK1 | -
draw_prot_Q8TDD1 | 98.5941 prot_pool => prot_Q8TDD1 | extracellular | - | DDX54 | -
(No61) | pmet_HMR_6916 [mitochondria] + 1.25125e-05 prot_Q8TDD1 [extracellular] => ATP [mitochondria] + 4 H+ [mitochondria] + H2O [mitochondria] | several | - | DDX54 | -
draw_prot_Q8TDI0 | 223.047 prot_pool => prot_Q8TDI0 | extracellular | - | CHD5 | -
(No58) | pmet_HMR_6916 [mitochondria] + 8.16993e-06 prot_Q8TDI0 [extracellular] => ATP [mitochondria] + 4 H+ [mitochondria] + H2O [mitochondria] | several | - | CHD5 | -
draw_prot_Q8TDQ7 | 31.0843 prot_pool => prot_Q8TDQ7 | extracellular | - | GNPDA2 | -
(No2) | pmet_HMR_4299 [cytosol] + 1.06838e-06 prot_Q8TDQ7 [extracellular] => fructose-6-phosphate [cytosol] + NH3 [cytosol] | several | - | GNPDA2 | -
draw_prot_Q8TDR2 | 58.051 prot_pool => prot_Q8TDR2 | extracellular | - | STK35 | -
(No128) | pmet_HMR_9577 [cytosol] + 1.73611 prot_Q8TDR2 [extracellular] => ADP [cytosol] + phosphoprotein [cytosol] | several | - | STK35 | -
draw_prot_Q8TDX7 | 34.5507 prot_pool => prot_Q8TDX7 | extracellular | - | NEK7 | -
(No187) | pmet_HMR_9577 [cytosol] + 1.73611 prot_Q8TDX7 [extracellular] => ADP [cytosol] + phosphoprotein [cytosol] | several | - | NEK7 | -
draw_prot_Q8TE04 | 64.3388 prot_pool => prot_Q8TE04 | extracellular | - | PANK1 | -
(No3) | pmet_HMR_4714 [cytosol] + 0.000131027 prot_Q8TE04 [extracellular] => ADP [cytosol] + phosphopantetheine [cytosol] | several | - | PANK1 | -
(No3) | 0.000131027 prot_Q8TE04 [extracellular] + pmet_HMR_4715 [mitochondria] => ADP [mitochondria] + phosphopantetheine [mitochondria] | several | - | PANK1 | -
(No3) | 0.000131027 prot_Q8TE04 [extracellular] + pmet_HMR_4718 [cytosol] => ADP [cytosol] + D-4-phosphopantothenate [cytosol] | several | - | PANK1 | -
(No3) | 1.09273 prot_Q8TE04 [extracellular] + pmet_HMR_4730 [cytosol] => ATP [cytosol] + N-pantothenoylcysteine [cytosol] | several | - | PANK1 | -
(No3) | 1.09273 prot_Q8TE04 [extracellular] + pmet_HMR_4731 [mitochondria] => ATP [mitochondria] + N-pantothenoylcysteine [mitochondria] | several | - | PANK1 | -
(reversible) (No3) | 0.000131027 prot_Q8TE04 [extracellular] + pmet_HMR_4730_REV [cytosol] => (R)-4-phosphopantothenoyl-cysteine [cytosol] + ADP [cytosol] | several | - | PANK1 | -
(reversible) (No3) | 0.000131027 prot_Q8TE04 [extracellular] + pmet_HMR_4731_REV [mitochondria] => (R)-4-phosphopantothenoyl-cysteine [mitochondria] + ADP [mitochondria] | several | - | PANK1 | -
draw_prot_Q8TE77 | 72.9951 prot_pool => prot_Q8TE77 | extracellular | - | SSH3 | -
(No49) | pmet_HMR_7618 [cytosol] + 1.07666e-06 prot_Q8TE77 [extracellular] => L-tyrosine [cytosol] + Pi [cytosol] | several | - | PTPN9 | -
(No52) | 1.07666e-06 prot_Q8TE77 [extracellular] + pmet_HMR_9578 [cytosol] => [protein] [cytosol] + Pi [cytosol] | several | - | SSH3 | -
draw_prot_Q8TE99 | 55.2394 prot_pool => prot_Q8TE99 | extracellular | - | PXYLP1 | -
(No3) | pmet_HMR_4270 [cytosol] + 6.03865e-06 prot_Q8TE99 [extracellular] => NAD+ [cytosol] + Pi [cytosol] | several | - | PXYLP1 | -
(No3) | 0.000337929 prot_Q8TE99 [extracellular] + pmet_HMR_6507 [cytosol] => Pi [cytosol] + riboflavin [cytosol] | several | - | PXYLP1 | -
(No5) | 2.86074e-07 prot_Q8TE99 + pmet_HMR_9569 => Pi + PNP | extracellular | - | PXYLP1 | -
draw_prot_Q8TED1 | 23.8807 prot_pool => prot_Q8TED1 | extracellular | - | GPX8 | -
(No4) | pmet_HMR_4116 [cytosol] + 4.14594e-07 prot_Q8TED1 [extracellular] => GSSG [cytosol] + 2 H2O [cytosol] | several | - | GPX8 | -
(No4) | 4.14594e-07 prot_Q8TED1 + pmet_HMR_4120 => GSSG + 2 H2O | extracellular | - | GPX8 | -
(No4) | 4.14594e-07 prot_Q8TED1 [extracellular] + pmet_HMR_4121 [mitochondria] => GSSG [mitochondria] + 2 H2O [mitochondria] | several | - | GPX8 | -
(No2) | 1.36066e-06 prot_Q8TED1 [extracellular] + pmet_HMR_0963 [mitochondria] => 5(S)-HETE [mitochondria] + GSSG [mitochondria] + H2O [mitochondria] | several | - | GPX8 | -
draw_prot_Q8TEK3 | 184.852 prot_pool => prot_Q8TEK3 | extracellular | - | DOT1L | -
(No5) | pmet_HMR_6975 [cytosol] + 0.0455373 prot_Q8TEK3 [extracellular] => N6-methyl-L-lysine [cytosol] + SAH [cytosol] | several | - | DOT1L | -
(No5) | 0.0455373 prot_Q8TEK3 [extracellular] + pmet_HMR_6976 [cytosol] => N6,N6-dimethyl-L-lysine [cytosol] + SAH [cytosol] | several | - | DOT1L | -
(No5) | 0.0455373 prot_Q8TEK3 [extracellular] + pmet_HMR_6977 [cytosol] => N6,N6,N6-trimethyl-L-lysine [cytosol] + SAH [cytosol] | several | - | DOT1L | -
draw_prot_Q8TEM1 | 205.11 prot_pool => prot_Q8TEM1 | extracellular | - | NUP210 | -
(No15) | pmet_HMR_7796 [cytosol] + 7.01459e-10 prot_Q8TEM1 [extracellular] => UTP [nucleus] | several | - | NUP210 | -
(reversible) (No15) | 7.01459e-10 prot_Q8TEM1 [extracellular] + pmet_HMR_7796_REV [nucleus] => UTP [cytosol] | several | - | NUP210 | -
draw_prot_Q8TET4 | 104.333 prot_pool => prot_Q8TET4 | extracellular | - | GANC | -
(No2) | pmet_HMR_3989 + 1.26263e-05 prot_Q8TET4 => 2 glucose | extracellular | - | GANC | -
(No2) | 3.28731e-07 prot_Q8TET4 + pmet_HMR_4303 => fructose + glucose | extracellular | - | GANC | -
draw_prot_Q8WTS1 | 39.0953 prot_pool => prot_Q8WTS1 | extracellular | - | ABHD5 | -
(No1) | pmet_HMR_0588 [cytosol] + 1.41723e-07 prot_Q8WTS1 [extracellular] => CoA [cytosol] + phosphatidate-LD-TAG pool [cytosol] | several | - | ABHD5 | -
(No1) | 1.41723e-07 prot_Q8WTS1 [extracellular] + pmet_HMR_0580 [mitochondria] => CoA [mitochondria] + phosphatidate-CL pool [mitochondria] | several | - | ABHD5 | -
(No1) | 1.41723e-07 prot_Q8WTS1 [extracellular] + pmet_HMR_0589 [cytosol] => CoA [cytosol] + phosphatidate-LD-PC pool [cytosol] | several | - | ABHD5 | -
(No1) | 1.41723e-07 prot_Q8WTS1 [extracellular] + pmet_HMR_0590 [cytosol] => CoA [cytosol] + phosphatidate-LD-PE pool [cytosol] | several | - | ABHD5 | -
(No1) | 1.41723e-07 prot_Q8WTS1 [extracellular] + pmet_HMR_0592 [cytosol] => CoA [cytosol] + phosphatidate-LD-PI pool [cytosol] | several | - | ABHD5 | -
(No1) | 1.41723e-07 prot_Q8WTS1 [extracellular] + pmet_HMR_0593 [cytosol] => CoA [cytosol] + phosphatidate-LD-SM pool [cytosol] | several | - | ABHD5 | -
draw_prot_Q8WTS6 | 40.7203 prot_pool => prot_Q8WTS6 | extracellular | - | ENSG00000145391 | -
(No14) | pmet_HMR_6975 [cytosol] + 0.0455373 prot_Q8WTS6 [extracellular] => N6-methyl-L-lysine [cytosol] + SAH [cytosol] | several | - | ENSG00000145391 | -
(No14) | 0.0455373 prot_Q8WTS6 [extracellular] + pmet_HMR_6976 [cytosol] => N6,N6-dimethyl-L-lysine [cytosol] + SAH [cytosol] | several | - | ENSG00000145391 | -
(No14) | 0.0455373 prot_Q8WTS6 [extracellular] + pmet_HMR_6977 [cytosol] => N6,N6,N6-trimethyl-L-lysine [cytosol] + SAH [cytosol] | several | - | ENSG00000145391 | -
draw_prot_Q8WUD6 | 45.0966 prot_pool => prot_Q8WUD6 | extracellular | - | CHPT1 | -
(No1) | pmet_HMR_0625 [cytosol] + 0.995619 prot_Q8WUD6 [extracellular] => CMP [cytosol] + PC-LD pool [cytosol] | several | - | CHPT1 | -
(No1) | 0.995619 prot_Q8WUD6 [extracellular] + pmet_HMR_7600 [cytosol] => 1-radyl-2-acyl-sn-glycero-3-phosphocholine [cytosol] + CMP [cytosol] | several | - | CHPT1 | -
draw_prot_Q8WUK0 | 22.8434 prot_pool => prot_Q8WUK0 | extracellular | - | PTPMT1 | -
(No17) | pmet_HMR_7618 [cytosol] + 1.07666e-06 prot_Q8WUK0 [extracellular] => L-tyrosine [cytosol] + Pi [cytosol] | several | - | PTPMT1 | -
(No17) | 1.07666e-06 prot_Q8WUK0 [extracellular] + pmet_HMR_9578 [cytosol] => [protein] [cytosol] + Pi [cytosol] | several | - | PTPMT1 | -
draw_prot_Q8WUM0 | 128.978 prot_pool => prot_Q8WUM0 | extracellular | - | NUP133 | -
(No2) | pmet_HMR_7796 [cytosol] + 7.01459e-10 prot_Q8WUM0 [extracellular] => UTP [nucleus] | several | - | NUP133 | -
(reversible) (No2) | 7.01459e-10 prot_Q8WUM0 [extracellular] + pmet_HMR_7796_REV [nucleus] => UTP [cytosol] | several | - | NUP133 | -
draw_prot_Q8WVQ1 | 44.8391 prot_pool => prot_Q8WVQ1 | extracellular | - | CANT1 | -
(No3) | pmet_HMR_3998 [cytosol] + 1.16713e-06 prot_Q8WVQ1 [extracellular] => AMP [cytosol] + Pi [cytosol] | several | - | CANT1 | -
(No3) | 1.16713e-06 prot_Q8WVQ1 + pmet_HMR_4134 => GMP + Pi | extracellular | - | CANT1 | -
(No3) | 1.16713e-06 prot_Q8WVQ1 [extracellular] + pmet_HMR_4059 [endoplasmic reticulum] => Pi [endoplasmic reticulum] + UMP [endoplasmic reticulum] | several | - | CANT1 | -
(No3) | 1.16713e-06 prot_Q8WVQ1 + pmet_HMR_4060 => Pi + UMP | extracellular | - | CANT1 | -
(No12) | 1.16713e-06 prot_Q8WVQ1 + pmet_HMR_4136 => GDP + Pi | extracellular | - | CANT1 | -
(No3) | 1.16713e-06 prot_Q8WVQ1 + pmet_HMR_4342 => IMP + Pi | extracellular | - | CANT1 | -
(No3) | 1.16713e-06 prot_Q8WVQ1 + pmet_HMR_8474 => AMP + 2 Pi | extracellular | - | CANT1 | -
(No121) | 1.16713e-06 prot_Q8WVQ1 [extracellular] + pmet_HMR_6916 [mitochondria] => ATP [mitochondria] + 4 H+ [mitochondria] + H2O [mitochondria] | several | - | CANT1 | -
draw_prot_Q8WVX9 | 59.3561 prot_pool => prot_Q8WVX9 | extracellular | - | FAR1 | -
draw_prot_Q8WVY7 | 36.8042 prot_pool => prot_Q8WVY7 | extracellular | - | UBLCP1 | -
(No48) | pmet_HMR_9578 [cytosol] + 1.63399e-06 prot_Q8WVY7 [extracellular] => [protein] [cytosol] + Pi [cytosol] | several | - | UBLCP1 | -
draw_prot_Q8WWY3 | 55.4555 prot_pool => prot_Q8WWY3 | extracellular | - | PRPF31 | -
(No2) | pmet_HMR_4440 [mitochondria] + 2.07297e-06 prot_Q8WWY3 [extracellular] => 5,10-methylene-THF [mitochondria] + NAD+ [mitochondria] | several | - | PRPF31 | -
(reversible) (No2) | 2.07297e-06 prot_Q8WWY3 [extracellular] + pmet_HMR_4440_REV [mitochondria] => 5,10-methenyl-THF [mitochondria] + NADH [mitochondria] | several | - | PRPF31 | -
draw_prot_Q8WY54 | 85.0012 prot_pool => prot_Q8WY54 | extracellular | - | PPM1E | -
(No53) | pmet_HMR_9578 [cytosol] + 1.63399e-06 prot_Q8WY54 [extracellular] => [protein] [cytosol] + Pi [cytosol] | several | - | PPM1E | -
draw_prot_Q8WYL5 | 115.51 prot_pool => prot_Q8WYL5 | extracellular | - | SSH1 | -
(No10) | pmet_HMR_7618 [cytosol] + 1.07666e-06 prot_Q8WYL5 [extracellular] => L-tyrosine [cytosol] + Pi [cytosol] | several | - | SSH1 | -
(No9) | 1.07666e-06 prot_Q8WYL5 [extracellular] + pmet_HMR_9578 [cytosol] => [protein] [cytosol] + Pi [cytosol] | several | - | SSH1 | -
draw_prot_Q8WZ04 | 32.1547 prot_pool => prot_Q8WZ04 | extracellular | - | LRRC51 | -
(No2) | pmet_HMR_6750 [cytosol] + 0.000280584 prot_Q8WZ04 [extracellular] => normetanephrine [cytosol] + SAH [cytosol] | several | - | LRRC51 | -
(No2) | 0.000280584 prot_Q8WZ04 [extracellular] + pmet_HMR_6755 [cytosol] => SAH [cytosol] + vanillylmandelate [cytosol] | several | - | LRRC51 | -
(reversible) (No2) | 0.000280584 prot_Q8WZ04 [extracellular] + pmet_HMR_6755_REV [cytosol] => 3,4-dihydroxymandelate [cytosol] + SAM [cytosol] | several | - | LRRC51 | -
draw_prot_Q8WZA1 | 75.2513 prot_pool => prot_Q8WZA1 | extracellular | - | POMGNT1 | -
(No5) | pmet_HMR_0926 [cytosol] + 5.46162e-08 prot_Q8WZA1 [extracellular] => LacCer pool [cytosol] + UDP [cytosol] | several | - | POMGNT1 | -
draw_prot_Q92185 | 40.5187 prot_pool => prot_Q92185 | extracellular | - | ST8SIA1 | -
draw_prot_Q92499 | 82.4312 prot_pool => prot_Q92499 | extracellular | - | DDX1 | -
(No23) | pmet_HMR_6916 [mitochondria] + 1.25125e-05 prot_Q92499 [extracellular] => ATP [mitochondria] + 4 H+ [mitochondria] + H2O [mitochondria] | several | - | DDX1 | -
draw_prot_Q92506 | 26.9736 prot_pool => prot_Q92506 | extracellular | - | HSD17B8 | -
(No2) | pmet_HMR_7955 [endoplasmic reticulum] + 0.000406702 prot_Q92506 [extracellular] => NAD+ [endoplasmic reticulum] + testosterone [endoplasmic reticulum] | several | - | HSD17B8 | -
(No5) | 5.44662e-07 prot_Q92506 [extracellular] + pmet_HMR_7968 [endoplasmic reticulum] => estradiol-17beta [endoplasmic reticulum] + NAD+ [endoplasmic reticulum] | several | - | HSD17B8 | -
(No5) | 1.55183e-06 prot_Q92506 [extracellular] + pmet_HMR_2041 [endoplasmic reticulum] => estradiol-17beta [endoplasmic reticulum] + NADP+ [endoplasmic reticulum] | several | - | HSD17B8 | -
(No6) | 4.78927e-05 prot_Q92506 [extracellular] + pmet_HMR_1974 [endoplasmic reticulum] => NADP+ [endoplasmic reticulum] + testosterone [endoplasmic reticulum] | several | - | HSD17B8 | -
draw_prot_Q92521 | 65.0558 prot_pool => prot_Q92521 | extracellular | - | PIGB | -
(No4) | pmet_HMR_0926 [cytosol] + 5.46162e-08 prot_Q92521 [extracellular] => LacCer pool [cytosol] + UDP [cytosol] | several | - | PIGB | -
draw_prot_Q92539 | 99.3984 prot_pool => prot_Q92539 | extracellular | - | LPIN2 | -
(No2) | pmet_HMR_0746 [cytosol] + 7.84683e-07 prot_Q92539 [extracellular] => Pi [cytosol] + sphinganine [cytosol] | several | - | LPIN2 | -
(No2) | 7.84683e-07 prot_Q92539 [extracellular] + pmet_HMR_0767 [cytosol] => ceramide pool [cytosol] + Pi [cytosol] | several | - | LPIN2 | -
(No2) | 7.84683e-07 prot_Q92539 [extracellular] + pmet_HMR_0775 [cytosol] => Pi [cytosol] + sphingosine [cytosol] | several | - | LPIN2 | -
(No2) | 7.84683e-07 prot_Q92539 [extracellular] + pmet_HMR_0596 [cytosol] => 1,2-diacylglycerol-LD-TAG pool [cytosol] + Pi [cytosol] | several | - | LPIN2 | -
(No2) | 7.84683e-07 prot_Q92539 [extracellular] + pmet_HMR_0597 [cytosol] => 1,2-diacylglycerol-LD-PC pool [cytosol] + Pi [cytosol] | several | - | LPIN2 | -
(No2) | 7.84683e-07 prot_Q92539 [extracellular] + pmet_HMR_0598 [cytosol] => 1,2-diacylglycerol-LD-PE pool [cytosol] + Pi [cytosol] | several | - | LPIN2 | -
(No2) | 7.84683e-07 prot_Q92539 [extracellular] + pmet_HMR_0599 [cytosol] => 1,2-diacylglycerol-LD-PS pool [cytosol] + Pi [cytosol] | several | - | LPIN2 | -
(No2) | 7.84683e-07 prot_Q92539 [extracellular] + pmet_HMR_0601 [cytosol] => 1,2-diacylglycerol-LD-SM pool [cytosol] + Pi [cytosol] | several | - | LPIN2 | -
(No2) | 7.84683e-07 prot_Q92539 [extracellular] + pmet_HMR_7598 [cytosol] => 1-alkyl-2-acylglycerol [cytosol] + Pi [cytosol] | several | - | LPIN2 | -
draw_prot_Q92551 | 50.2352 prot_pool => prot_Q92551 | extracellular | - | IP6K1 | -
(No4) | pmet_HMR_7652 [cytosol] + 0.00925926 prot_Q92551 [extracellular] => 5-pp-inspP5 [cytosol] + ADP [cytosol] | several | - | IP6K1 | -
(No4) | 0.00925926 prot_Q92551 [extracellular] + pmet_HMR_8835 [cytosol] => 1D-myo-inositol-1,3,4,5,6-pentakisphosphate [cytosol] + Pi [cytosol] + PPi [cytosol] | several | - | IP6K1 | -
draw_prot_Q92562 | 103.634 prot_pool => prot_Q92562 | extracellular | - | FIG4 | -
(No7) | pmet_HMR_6545 [cytosol] + 2.86074e-07 prot_Q92562 [extracellular] => 1-phosphatidyl-1D-myo-inositol-3-phosphate [cytosol] + Pi [cytosol] | several | - | FIG4 | -
(No7) | 2.86074e-07 prot_Q92562 [extracellular] + pmet_HMR_6547 [cytosol] => PI pool [cytosol] + Pi [cytosol] | several | - | FIG4 | -
(No7) | 2.86074e-07 prot_Q92562 [extracellular] + pmet_HMR_6557 [cytosol] => 1-phosphatidyl-1D-myo-inositol-3,4-bisphosphate [cytosol] + Pi [cytosol] | several | - | FIG4 | -
(No7) | 2.86074e-07 prot_Q92562 [extracellular] + pmet_HMR_6591 [cytosol] => 1-phosphatidyl-1D-myo-inositol-5-phosphate [cytosol] + Pi [cytosol] | several | - | FIG4 | -
draw_prot_Q92569 | 54.4478 prot_pool => prot_Q92569 | extracellular | - | PIK3R3 | -
(No2) | pmet_HMR_6555 [cytosol] + 1.73611 prot_Q92569 [extracellular] => ADP [cytosol] + phosphatidylinositol-3,4,5-trisphosphate [cytosol] | several | - | PIK3R3 | -
draw_prot_Q92604 | 43.0889 prot_pool => prot_Q92604 | extracellular | - | LPGAT1 | -
(No4) | pmet_HMR_0158 [mitochondria] + 1.85185e-05 prot_Q92604 [extracellular] => butyryl-CoA [cytosol] + L-carnitine [mitochondria] | several | - | LPGAT1 | -
(reversible) (No4) | 1.85185e-05 prot_Q92604 [extracellular] + pmet_HMR_0158_REV [cytosol] => butyryl-CoA [mitochondria] + L-carnitine [cytosol] | several | - | LPGAT1 | -
draw_prot_Q92620 | 140.502 prot_pool => prot_Q92620 | extracellular | - | DHX38 | -
(No86) | pmet_HMR_6916 [mitochondria] + 1.25125e-05 prot_Q92620 [extracellular] => ATP [mitochondria] + 4 H+ [mitochondria] + H2O [mitochondria] | several | - | DHX38 | -
draw_prot_Q92621 | 227.92 prot_pool => prot_Q92621 | extracellular | - | NUP205 | -
(No21) | pmet_HMR_7796 [cytosol] + 7.01459e-10 prot_Q92621 [extracellular] => UTP [nucleus] | several | - | NUP205 | -
(reversible) (No21) | 7.01459e-10 prot_Q92621 [extracellular] + pmet_HMR_7796_REV [nucleus] => UTP [cytosol] | several | - | NUP205 | -
draw_prot_Q92626 | 165.273 prot_pool => prot_Q92626 | extracellular | - | PXDN | -
(No2) | pmet_HMR_7628 [cytosol] + 2.04248e-05 prot_Q92626 [extracellular] => 2-phenylacetamide [cytosol] + CO2 [cytosol] + H2O [cytosol] | several | - | PXDN | -
(No3) | 4.53145e-05 prot_Q92626 [extracellular] + pmet_HMR_4201 [cytosol] => formaldehyde [cytosol] + 2 H2O [cytosol] | several | - | PXDN | -